Model Exported from COBRA Toolbox (emilpaulitz/PCM): Purine metabolism
Organism: an organism or community that the file does not name
56 reactions and 16 genes.

reaction | equation | compartment | EC | gene rule | PMID
R04559_EXP_1: 1-(5'-phosphoribosyl)-5-amino-4-(N-succinocarboxamide)-imidazole AMP-lyase | (2S)-2-[5-amino-1-(5-O-phosphonato-beta-D-ribosyl)imidazole-4-carboxamido]succinate => 5-amino-1-(5-phospho-D-ribosyl)imidazole-4-carboxamide + Fumarate | chloroplast | 4.3.2.2 | ATCol_0_1G40840 | -
R04559_EXP_2: 1-(5'-phosphoribosyl)-5-amino-4-(N-succinocarboxamide)-imidazole AMP-lyase | (2S)-2-[5-amino-1-(5-O-phosphonato-beta-D-ribosyl)imidazole-4-carboxamido]succinate => 5-amino-1-(5-phospho-D-ribosyl)imidazole-4-carboxamide + Fumarate | chloroplast | 4.3.2.2 | ATCol_0_4G30020 | -
IMPAL_h: IMP_L-Aspartate ligase | Aspartate + Inosine 5-Monophosphate + Guanosine triphosphate => Orthophosphate + 2 H+, proton + adenylo-succinate + Guanosine diphosphate | chloroplast | 6.3.4.4 | ATCol_0_3G51330 | -
R00181: AMP aminohydrolase | Adenosine 5-monophosphate + H2O, water + H+, proton => Inosine 5-Monophosphate + Ammonia | chloroplast | - | - | -
R01127: IMP 1,2-hydrolase (decyclizing) | H2O, water + Inosine 5-Monophosphate => 5-Formamidoimidazole-4-carboxamide ribotide | chloroplast | 3.5.4.10 | ATCol_0_2G39670 | -
R01127_REV: IMP 1,2-hydrolase (decyclizing) (reversible) | 5-Formamidoimidazole-4-carboxamide ribotide => H2O, water + Inosine 5-Monophosphate | chloroplast | 3.5.4.10 | ATCol_0_2G39670 | -
R00087: ATP pyrophosphohydrolase | H2O, water + Adenosine 5-triphosphate => Adenosine 5-monophosphate + Diphosphate, Pyrophosphate + H+, proton | chloroplast | - | - | -
R00127: ATP:AMP phosphotransferase | Adenosine 5-monophosphate + Adenosine 5-triphosphate => 2 Adenosine 5-diphosphate | chloroplast | 2.7.4.3 | ATCol_0_5G34570 | -
R00127_REV: ATP:AMP phosphotransferase (reversible) | 2 Adenosine 5-diphosphate => Adenosine 5-monophosphate + Adenosine 5-triphosphate | chloroplast | 2.7.4.3 | ATCol_0_5G34570 | -
R00330: ATP:GDP phosphotransferase | Adenosine 5-triphosphate + Guanosine diphosphate => Adenosine 5-diphosphate + Guanosine triphosphate | chloroplast | 2.7.4.6 | ATCol_0_5G60300 | -
R00331_REV: ATP:nucleoside-diphosphate phosphotransferase (reversible) | Adenosine 5-diphosphate + Nucleoside triphosphate => Adenosine 5-triphosphate + H+, proton + NDP | chloroplast | 2.7.4.6 | ATCol_0_5G60300 | -
R00331: ATP:nucleoside-diphosphate phosphotransferase | Adenosine 5-triphosphate + H+, proton + NDP => Adenosine 5-diphosphate + Nucleoside triphosphate | chloroplast | 2.7.4.6 | ATCol_0_5G60300 | -
R00332_REV: ATP:GMP phosphotransferase (reversible) | Adenosine 5-diphosphate + 2 H+, proton + Guanosine diphosphate => Adenosine 5-triphosphate + GMP | chloroplast | - | - | -
R00332: ATP:GMP phosphotransferase | Adenosine 5-triphosphate + GMP => Adenosine 5-diphosphate + 2 H+, proton + Guanosine diphosphate | chloroplast | - | - | -
R00722_REV: ATP:IDP phosphotransferase (reversible) | Adenosine 5-diphosphate + ITP => Adenosine 5-triphosphate + H+, proton + IDP | chloroplast | 2.7.4.6 | ATCol_0_5G60300 | -
R00429_EXP_1: ATP:GTP 3'-diphosphotransferase | Adenosine 5-triphosphate + Guanosine triphosphate => Adenosine 5-monophosphate + Guanosine 3'-diphosphate 5'-triphosphate | chloroplast | - | ATCol_0_1G48320 | -
R00429_EXP_2: ATP:GTP 3'-diphosphotransferase | Adenosine 5-triphosphate + Guanosine triphosphate => Adenosine 5-monophosphate + Guanosine 3'-diphosphate 5'-triphosphate | chloroplast | - | ATCol_0_3G22520 | -
R00722: ATP:IDP phosphotransferase | Adenosine 5-triphosphate + H+, proton + IDP => Adenosine 5-diphosphate + ITP | chloroplast | 2.7.4.6 | ATCol_0_5G60300 | -
R01547_REV_EXP_1: ATP:dAMP phosphotransferase (reversible) | Adenosine 5-diphosphate + dADP => Adenosine 5-triphosphate + dAMP | chloroplast | - | ATCol_0_5G34570 | -
R01137: ATP:dADP phosphotransferase | Adenosine 5-triphosphate + dADP => Adenosine 5-diphosphate + dATP | chloroplast | 2.7.4.6 | ATCol_0_5G60300 | -
R01547_REV_EXP_2: ATP:dAMP phosphotransferase (reversible) | Adenosine 5-diphosphate + dADP => Adenosine 5-triphosphate + dAMP | chloroplast | - | ATCol_0_5G45790 | -
R01228: ATP:guanosine 5'-phosphotransferase | Adenosine 5-triphosphate + H+, proton + Guanosine => Adenosine 5-diphosphate + GMP | chloroplast | - | - | -
R03530_REV: ATP:dIDP phosphotransferase (reversible) | Adenosine 5-diphosphate + dITP => Adenosine 5-triphosphate + H+, proton + dIDP | chloroplast | - | ATCol_0_5G60300 | -
R01230: xanthosine-5'-phosphate:ammonia ligase (AMP-forming) | Adenosine 5-triphosphate + Xanthosine 5'-phosphate + Ammonia => Adenosine 5-monophosphate + Diphosphate, Pyrophosphate + 2 H+, proton + GMP | chloroplast | - | - | -
R01072_EXP_1: 5-phosphoribosylamine:diphosphate phospho-alpha-D-ribosyltransferase (glutamate-amidating) | Diphosphate, Pyrophosphate + Glutamate + 5-phospho-beta-D-ribosylaminium => H2O, water + Glutamine + 5-Phosphoribosyl 1-pyrophosphate | chloroplast | 2.4.2.14 | ATCol_0_2G22740 | -
R00469: (S)-ureidoglycolate amidohydrolase (decarboxylating) | H2O, water + 2 H+, proton + (S)-Ureidoglycolate => Glyoxylate + CO2, carbon dioxide + 2 Ammonia | chloroplast | - | - | -
R04209_REV: 1-(5-phospho-D-ribosyl)-5-amino-4-imidazolecarboxylate carboxy-lyase (reversible) | 5-Aminoimidazole ribonucleotide + CO2, carbon dioxide => H+, proton + 5-amino-1-(5-phosphonato-D-ribosyl)imidazolium-4-carboxylate | chloroplast | 4.1.1.21 | ATCol_0_2G42190 | -
R01057_REV: D-Ribose 1,5-phosphomutase (reversible) | 2 H+, proton + D-Ribose 5-phosphate => alpha-D-Ribose 1-phosphate | chloroplast | - | ATCol_0_5G49490 | -
R01057: D-Ribose 1,5-phosphomutase | alpha-D-Ribose 1-phosphate => 2 H+, proton + D-Ribose 5-phosphate | chloroplast | - | ATCol_0_5G49490 | -
R01130: IMP:NAD+ oxidoreductase | H2O, water + H+, proton + Inosine 5-Monophosphate + NAD+ => NADH + Xanthosine 5'-phosphate | chloroplast | - | - | -
R01130_REV: IMP:NAD+ oxidoreductase (reversible) | NADH + Xanthosine 5'-phosphate => H2O, water + H+, proton + Inosine 5-Monophosphate + NAD+ | chloroplast | - | - | -
R01054_EXP_1: ADP-ribose ribophosphohydrolase | H2O, water + ADP-ribose => Adenosine 5-monophosphate + 4 H+, proton + D-Ribose 5-phosphate | chloroplast | - | ATCol_0_2G46420 | -
R01560: adenosine aminohydrolase | H2O, water + H+, proton + Adenosine => Inosine + Ammonia | chloroplast | - | - | -
R01770: inosine ribohydrolase | H2O, water + Inosine => Hypoxanthine + D-Ribose | chloroplast | - | - | -
R01863: inosine:phosphate alpha-D-ribosyltransferase | Orthophosphate + 2 H+, proton + Inosine => Hypoxanthine + alpha-D-Ribose 1-phosphate | chloroplast | - | - | -
R01561_REV: adenosine:phosphate alpha-D-ribosyltransferase (reversible) | Adenine + alpha-D-Ribose 1-phosphate => Orthophosphate + 2 H+, proton + Adenosine | chloroplast | - | - | -
R01561: adenosine:phosphate alpha-D-ribosyltransferase | Orthophosphate + 2 H+, proton + Adenosine => Adenine + alpha-D-Ribose 1-phosphate | chloroplast | - | - | -
R01857: ATP:dGDP phosphotransferase | Adenosine 5-triphosphate + H+, proton + dGDP => Adenosine 5-diphosphate + dGTP | chloroplast | - | ATCol_0_5G60300 | -
R02147: guanosine:phosphate alpha-D-ribosyltransferase | Orthophosphate + 2 H+, proton + Guanosine => Guanine + alpha-D-Ribose 1-phosphate | chloroplast | - | - | -
R02423: allantoate amidinohydrolase (decarboxylating) | H2O, water + H+, proton + Allantoate => (S)-Ureidoglycine + CO2, carbon dioxide + Ammonia | chloroplast | - | - | -
R05554: ureidoglycine aminohydrolase; | H2O, water + H+, proton + (S)-Ureidoglycine => (S)-Ureidoglycolate + Ammonia | chloroplast | - | - | -
R03530: ATP:dIDP phosphotransferase | Adenosine 5-triphosphate + H+, proton + dIDP => Adenosine 5-diphosphate + dITP | chloroplast | - | ATCol_0_5G60300 | -
R04209: 1-(5-phospho-D-ribosyl)-5-amino-4-imidazolecarboxylate carboxy-lyase | H+, proton + 5-amino-1-(5-phosphonato-D-ribosyl)imidazolium-4-carboxylate => 5-Aminoimidazole ribonucleotide + CO2, carbon dioxide | chloroplast | 4.1.1.21 | ATCol_0_2G42190 | -
R01054_EXP_2: ADP-ribose ribophosphohydrolase | H2O, water + ADP-ribose => Adenosine 5-monophosphate + 4 H+, proton + D-Ribose 5-phosphate | chloroplast | - | ATCol_0_4G23520 | -
R01072_REV_EXP_1: 5-phosphoribosylamine:diphosphate phospho-alpha-D-ribosyltransferase (glutamate-amidating) (reversible) | H2O, water + Glutamine + 5-Phosphoribosyl 1-pyrophosphate => Diphosphate, Pyrophosphate + Glutamate + 5-phospho-beta-D-ribosylaminium | chloroplast | 2.4.2.14 | ATCol_0_2G22740 | -
R01072_EXP_2: 5-phosphoribosylamine:diphosphate phospho-alpha-D-ribosyltransferase (glutamate-amidating) | Diphosphate, Pyrophosphate + Glutamate + 5-phospho-beta-D-ribosylaminium => H2O, water + Glutamine + 5-Phosphoribosyl 1-pyrophosphate | chloroplast | 2.4.2.14 | ATCol_0_4G45800 | -
R01072_REV_EXP_2: 5-phosphoribosylamine:diphosphate phospho-alpha-D-ribosyltransferase (glutamate-amidating) (reversible) | H2O, water + Glutamine + 5-Phosphoribosyl 1-pyrophosphate => Diphosphate, Pyrophosphate + Glutamate + 5-phospho-beta-D-ribosylaminium | chloroplast | 2.4.2.14 | ATCol_0_4G45800 | -
R01072_EXP_3: 5-phosphoribosylamine:diphosphate phospho-alpha-D-ribosyltransferase (glutamate-amidating) | Diphosphate, Pyrophosphate + Glutamate + 5-phospho-beta-D-ribosylaminium => H2O, water + Glutamine + 5-Phosphoribosyl 1-pyrophosphate | chloroplast | 2.4.2.14 | ATCol_0_4G49700 | -
R01072_REV_EXP_3: 5-phosphoribosylamine:diphosphate phospho-alpha-D-ribosyltransferase (glutamate-amidating) (reversible) | H2O, water + Glutamine + 5-Phosphoribosyl 1-pyrophosphate => Diphosphate, Pyrophosphate + Glutamate + 5-phospho-beta-D-ribosylaminium | chloroplast | 2.4.2.14 | ATCol_0_4G49700 | -
R01885: rxn01375 | H2O, water + ADP-ribose => Adenosine 5-monophosphate + 2 H+, proton + alpha-D-Ribose 1-phosphate | chloroplast | - | ATCol_0_4G23520 | -
R02422: allantoate amidinohydrolase | H2O, water + Allantoate => Urea + (S)-Ureidoglycolate | chloroplast | - | - | -
R02425: (S)-allantoin amidohydrolase | H2O, water + (S)-Allantoin => Allantoate | chloroplast | - | - | -
R01547_EXP_1: ATP:dAMP phosphotransferase | Adenosine 5-triphosphate + dAMP => Adenosine 5-diphosphate + dADP | chloroplast | - | ATCol_0_5G34570 | -
R01547_EXP_2: ATP:dAMP phosphotransferase | Adenosine 5-triphosphate + dAMP => Adenosine 5-diphosphate + dADP | chloroplast | - | ATCol_0_5G45790 | -
R01083_EXP_1: N6-(1,2-dicarboxyethyl)AMP AMP-lyase (fumarate-forming) | adenylo-succinate => Adenosine 5-monophosphate + Fumarate | chloroplast | 4.3.2.2 | ATCol_0_1G40840 | -
R01083_EXP_2: N6-(1,2-dicarboxyethyl)AMP AMP-lyase (fumarate-forming) | adenylo-succinate => Adenosine 5-monophosphate + Fumarate | chloroplast | 4.3.2.2 | ATCol_0_4G30020 | -